One subsystem of Neisseria_meningitidis_MC58_SEED_model (yw595/SEED), a genome-scale metabolic model of Neisseria meningitidis MC58: 4 reactions and 9 genes.

1. dTTP:alpha-D-glucose-1-phosphate thymidylyltransferase, EC 2.7.7.33
   Glucose-1-phosphate + TTP <=> PPi + dTDPglucose  (cytosol)
   Genes: (peg.60) or (peg.77)

2. dTDPglucose 4,6-hydro-lyase, EC 4.2.1.46
   dTDPglucose => H2O + dTDP-4-oxo-6-deoxy-D-glucose  (cytosol)
   Genes: (peg.61 and peg.62) or (peg.75 and peg.76)

3. dTDP-4-dehydro-6-deoxy-D-glucose 3,5-epimerase, EC 5.1.3.13
   dTDP-4-oxo-6-deoxy-D-glucose <=> dTDP-4-oxo-L-rhamnose  (cytosol)
   Genes: (peg.2081) or (peg.78)

4. dTDP-6-deoxy-L-mannose:NADP+ 4-oxidoreductase, EC 1.1.1.133
   NADP + dTDP-rhamnose <=> NADPH + H+ + dTDP-4-oxo-L-rhamnose  (cytosol)
   Genes: peg.732

Genes: peg.60, peg.77, peg.2081, peg.78, peg.61, peg.62, peg.75, peg.76, peg.732

Subsystem: dTDP-rhamnose synthesis